Benzoate degradation in Streptococcus agalactiae CNCTC 10/84
Subsystem of 1427374.3 (emmamglass/PATHGENN), a genome-scale metabolic model of Streptococcus agalactiae CNCTC 10/84. It holds 7 reactions and 7 genes.
The model file names no subsystems; reactions are grouped by the subsystem or pathway that their identifiers have in BiGG, VMH, KEGG or MetaCyc, so a group may be only a fragment of its pathway.
Identifiers like sfd:USDA257_c54430 are KEGG genes, often of other species, which seem to stand in for this genome's matching genes.

reaction | equation | compartment | EC | gene rule | PMID
rxn03897_c: benzoate 1,2-dioxygenase | NADH + O2 + H+ + Benzoate → cis-1,2-dihydroxybenzoate + NAD | cytosol | 1.14.12.10 | sfd:USDA257_c54430 | -
rxn03898_c: rxn03898 | NADPH + O2 + H+ + Benzoate → NADP + cis-1,2-dihydroxybenzoate | cytosol | 1.14.12.10 | sfd:USDA257_c54430 | -
rxn02483_c: 4-Carboxymuconolactone carboxy-lyase | 4-Carboxymuconolactone + H+ → CO2 + 3-oxoadipate-enol-lactone | cytosol | 4.1.1.44 | sag:SAG0425 or byl:A4V09_10745 | -
rxn02144_c: 4-Carboxymethylbut-3-en-4-olide enol-lactonohydrolase | 3-oxoadipate-enol-lactone + H2O ⇌ 3-Oxoadipate + H+ | cytosol | 3.1.1.24 | pig:EGT29_27580 | -
rxn00587_c: Catechol:oxygen 2,3-oxidoreductase(decyclizing) | Catechol + O2 → 2-Hydroxymuconic semialdehyde + H+ | cytosol | 1.13.11.2 | emu:EMQU_2386 or sagn:W903_1984 | -
rxn07602_c: 2,3-dihydroxybenzenesulfonate 2,3-dioxygenase | 3-Sulfocatechol + H2O + O2 → 2 H+ + Sulfite + 2-Hydroxymuconate | cytosol | 1.13.11.2 | emu:EMQU_2386 or sagn:W903_1984 | -
rxn02788_c: 4-oxalocrotonate tautomerase | 2-Hydroxymuconate ⇌ 4-Oxalocrotonate | cytosol | 5.3.2.-, 5.3.2.6 | sag:SAG1079 | -